One subsystem of Lactobacillus johnsonii NCC 533 (Tjmoutinho/Lactobacillus), a genome-scale metabolic model of Lactobacillus johnsonii NCC 533: 36 reactions and 25 genes.
The model file names no subsystems; reactions are grouped by the subsystem or pathway that their identifiers have in BiGG, VMH, KEGG or MetaCyc, so a group may be only a fragment of its pathway.

1. ATP phosphohydrolase (protein-secreting), EC 3.6.1.15, 3.6.1.3, 3.6.1.5
   H2O + ATP => ADP + Phosphate + H+  (cytosol)
   Genes: 257314_._6_._peg_._1660

2. guanosine-3',5'-bis(diphosphate) 3'-diphosphohydrolase, EC 3.1.7.2
   H2O + Guanosine 3',5'-bis(diphosphate) => PPi + GDP  (cytosol)
   Genes: 257314_._6_._peg_._1208

3. ATP:AMP phosphotransferase, EC 2.7.4.3
   ATP + AMP + H+ <=> 2 ADP  (cytosol)
   Genes: 257314_._6_._peg_._378

4. 2'-Deoxyguanosine 5'-triphosphate:oxydized-thioredoxin 2'-oxidoreductase, EC 1.17.4.2
   GTP + trdrd => H2O + dGTP + trdox  (cytosol)
   Genes: 257314_._6_._peg_._147

5. ATP:deoxyguanosine 5'-phosphotransferase, EC 2.7.1.113
   ATP + Deoxyguanosine <=> ADP + H+ + dGMP  (cytosol)
   Genes: ((257314_._6_._peg_._1825 or 257314_._6_._peg_._1826) and (257314_._6_._peg_._1825 or 257314_._6_._peg_._1826)) or (257314_._6_._peg_._1825 or 257314_._6_._peg_._1826)

6. ATP:(d)GMP phosphotransferase, EC 2.7.4.12, 2.7.4.8
   ATP + H+ + dGMP <=> ADP + dGDP  (cytosol)
   Genes: 257314_._6_._peg_._1361 or 257314_._6_._peg_._1361

7. Adenosine ribohydrolase, EC 3.2.2.1, 3.2.2.7, 3.2.2.8
   H2O + Adenosine <=> D-Ribose + Adenine  (cytosol)
   Genes: 257314_._6_._peg_._929

8. Xanthosine ribohydrolase, EC 3.2.2.1, 3.2.2.8
   H2O + Xanthosine <=> D-Ribose + XAN  (cytosol)
   Genes: 257314_._6_._peg_._929

9. Inosine ribohydrolase, EC 3.2.2.1, 3.2.2.2, 3.2.2.8
   H2O + Inosine <=> D-Ribose + HYXN  (cytosol)
   Genes: 257314_._6_._peg_._929

10. Guanosine ribohydrolase, EC 3.2.2.1, 3.2.2.8
   H2O + Guanosine <=> D-Ribose + Guanine  (cytosol)
   Genes: 257314_._6_._peg_._929

11. GMP:diphosphate 5-phospho-alpha-D-ribosyltransferase, EC 2.4.2.22, 2.4.2.7, 2.4.2.8
   PRPP + Guanine => PPi + H+ + GMP  (cytosol)
   Genes: 257314_._6_._peg_._543 or 257314_._6_._peg_._664

12. inosine-5'-phosphate:NADP+ oxidoreductase (aminating), EC 1.6.6.8, 1.7.1.7
   NADPH + 2 H+ + GMP => NADP + NH3 + IMP  (cytosol)
   Genes: 257314_._6_._peg_._467

13. IMP:L-aspartate ligase (GDP-forming), EC 6.3.4.4
   GTP + L-Aspartate + IMP => Phosphate + GDP + 2 H+ + Adenylosuccinate  (cytosol)
   Genes: 257314_._6_._peg_._468

14. N6-(1,2-dicarboxyethyl)AMP AMP-lyase (fumarate-forming), EC 4.3.2.2
   Adenylosuccinate <=> AMP + Fumarate  (cytosol)
   Genes: 257314_._6_._peg_._469 or 257314_._6_._peg_._469

15. 1-(5'-Phosphoribosyl)-5-amino-4-(N-succinocarboxamide)-imidazole AMP-lyase, EC 4.3.2.2
   SAICAR <=> H+ + Fumarate + AICAR  (cytosol)
   Genes: 257314_._6_._peg_._469 or 257314_._6_._peg_._469

16. IMP:NAD+ oxidoreductase, EC 1.1.1.205
   H2O + NAD + IMP <=> NADH + H+ + XMP  (cytosol)
   Genes: 257314_._6_._peg_._47

17. Xanthosine-5'-phosphate:ammonia ligase (AMP-forming), EC 6.3.4.1, 6.3.5.2
   ATP + NH3 + XMP => PPi + AMP + 3 H+ + GMP  (cytosol)

18. ATP:GMP phosphotransferase, EC 2.7.4.8
   ATP + H+ + GMP <=> ADP + GDP  (cytosol)
   Genes: 257314_._6_._peg_._1361 or 257314_._6_._peg_._1361

19. Guanine aminohydrolase, EC 3.5.4.3
   H2O + H+ + Guanine => NH3 + XAN  (cytosol)
   Genes: 257314_._6_._peg_._1464

20. XMP:pyrophosphate phosphoribosyltransferase, EC 2.4.2.22, 2.4.2.8
   PRPP + XAN => PPi + H+ + XMP  (cytosol)
   Genes: (257314_._6_._peg_._543 or 257314_._6_._peg_._664) or 257314_._6_._peg_._238

21. IMP:diphosphate phospho-D-ribosyltransferase, EC 2.4.2.8
   PRPP + HYXN => PPi + H+ + IMP  (cytosol)
   Genes: 257314_._6_._peg_._543 or 257314_._6_._peg_._664

22. AMP:diphosphate phospho-D-ribosyltransferase, EC 2.4.2.7, 2.4.2.8
   PRPP + Adenine => PPi + AMP + H+  (cytosol)
   Genes: 257314_._6_._peg_._1291

23. ADPribose ribophosphohydrolase, EC 3.6.1.-, 3.6.1.13, 3.6.1.21
   H2O + ADPribose => AMP + 2 H+ + ribose-5-phosphate  (cytosol)
   Genes: 257314_._6_._peg_._1091 or 257314_._6_._peg_._841

24. ATP:deoxyadenosine 5'-phosphotransferase, EC 2.7.1.76
   ATP + Deoxyadenosine <=> ADP + H+ + dAMP  (cytosol)
   Genes: (257314_._6_._peg_._1825 or 257314_._6_._peg_._1826) and (257314_._6_._peg_._1825 or 257314_._6_._peg_._1826)

25. ATP:dAMP phosphotransferase, EC 2.7.4.11, 2.7.4.3
   ATP + H+ + dAMP <=> ADP + dADP  (cytosol)
   Genes: 257314_._6_._peg_._378

26. 2'-Deoxyadenosine 5'-diphosphate:oxidized-thioredoxin 2'-oxidoreductase, EC 1.17.4.1
   ADP + trdrd => H2O + dADP + trdox  (cytosol)
   Genes: 257314_._6_._peg_._1685

27. ATP:GTP 3'-diphosphotransferase, EC 2.7.6.5
   ATP + GTP <=> AMP + 2 H+ + Guanosine 5'-triphosphate,3'-diphosphate  (cytosol)
   Genes: 257314_._6_._peg_._1208 or (257314_._6_._peg_._1408 or 257314_._6_._peg_._680)

28. 2',3'-Cyclic AMP 3'-nucleotidohydrolase, EC 3.1.4.16
   H2O + 2',3'-Cyclic AMP => H+ + 3'-AMP  (cytosol)
   Genes: 257314_._6_._peg_._937

29. 2',3'-Cyclic GMP 3'-nucleotidohydrolase, EC 3.1.4.16
   H2O + 2',3'-Cyclic GMP => H+ + Gp  (cytosol)
   Genes: 257314_._6_._peg_._937

30. ATP:adenosine 5'-phosphotransferase, EC 2.7.1.20, 2.7.1.74
   ATP + Adenosine <=> ADP + AMP + H+  (cytosol)
   Genes: 257314_._6_._peg_._1475

31. 2'-Deoxyguanosine 5'-diphosphate:oxidized-thioredoxin 2'-oxidoreductase, EC 1.17.4.1
   GDP + trdrd => H2O + dGDP + trdox  (cytosol)
   Genes: 257314_._6_._peg_._1685

32. 5-Hydroxyisourate amidohydrolase, EC 3.5.2.17
   H2O + 5-Hydroxyisourate => H+ + 5-Hydroxy-2-oxo-4-ureido-2,5-dihydro-1H-imidazole-5-carboxylate  (cytosol)
   Genes: 257314_._6_._peg_._1146

33. rxn04457
   5-Hydroxy-2-oxo-4-ureido-2,5-dihydro-1H-imidazole-5-carboxylate => CO2 + (R)-Allantoin  (cytosol)

34. Deoxyadenosine aminohydrolase, EC 3.5.4.4
   H2O + H+ + Deoxyadenosine => NH3 + Deoxyinosine  (cytosol)
   Genes: 257314_._6_._peg_._1464

35. Adenosine aminohydrolase, EC 3.5.4.4
   H2O + H+ + Adenosine <=> NH3 + Inosine  (cytosol)
   Genes: 257314_._6_._peg_._1464

36. 2'-Deoxyadenosine 5'-triphosphate:oxydized-thioredoxin 2'-oxidoreductase, EC 1.17.4.2
   ATP + trdrd => H2O + dATP + trdox  (cytosol)
   Genes: 257314_._6_._peg_._147

Subsystem: Purine metabolism